Aminobenzoate degradation - Campylobacter jejuni subsp. jejuni 00-2425
KEGG pathway cjei00627
Organism: Campylobacter jejuni subsp. jejuni 00-2425 (Prokaryotes > Bacteria > Campylobacterota > Campylobacter)
The steps and any description are KEGG's general ones. This genome's genes are matched to them by orthology.
Class: Metabolism > Xenobiotics biodegradation and metabolism

[Reactions]
* Phenol => 4-Hydroxybenzoate. 4-Hydroxybenzoate <=> Phenol + CO2 (R01238, EC 4.1.1.61). Catalysed by flavin prenyltransferase: N135_00813.
* Benzonitrile => Benzoate. Benzonitrile + 2 H2O <=> Benzoate + Ammonia (R05591, EC 3.5.5.1). Catalysed by nitrilase: N135_01092.

[Compounds on the reference map, across all species]
Catechol; Anthranilate; Phenol; 4-Hydroxybenzoate; Benzoate; 2,3-Dihydroxybenzoate; 3,4-Dihydroxybenzoate; Benzaldehyde; Aniline; p-Benzoquinone; Benzoyl-CoA; Hydroquinone; 4-Aminobenzoate; 3-Hydroxyanthranilate; 4-Hydroxybenzaldehyde; 4-Hydroxy-3-methoxy-benzaldehyde; 4-Nitrophenol; Crotonoyl-CoA; 1,2,3-Trihydroxybenzene; (S)-3-Hydroxybutanoyl-CoA; Gallate; o-Methoxyphenol; (R)-Mandelate; (S)-Mandelate; 2-Aminophenol; alpha-Oxo-benzeneacetic acid; Phloroglucinol; 2-Maleylacetate; 4-Nitrocatechol; Anthraniloyl-CoA; 4-Hydroxyaniline; Hydroxylaminobenzene; Phenolic phosphate; Benzene-1,2,4-triol; 4-Hydroxybenzoyl-CoA; (S)-4-Hydroxymandelate; 4-Nitrophenyl phosphate; 4-Hydroxyphenylglyoxylate; 2-Pyrone-4,6-dicarboxylate; 2-Aminomuconate semialdehyde; (1E)-4-Oxobut-1-ene-1,2,4-tricarboxylate; 4-Carboxy-2-hydroxymuconate semialdehyde; 2-Amino-5-oxocyclohex-1-enecarbonyl-CoA; 3-O-Methylgallate; Benzoyl phosphate; Vanillyl alcohol; 4-Aminobenzenesulfonate; Terephthalate; Parathion; Aminoparathion; Paraoxon; Diethylthiophosphoric acid; Diethylphosphoric acid; Vanillate; 4-Carboxy-4'-sulfoazobenzene; 4-Sulfocatechol; 3-Sulfomuconate; 4-Sulfolactone; Dihydrophloroglucinol; Nitrobenzene; Nitrosobenzene; 2-Hydroxy-1,4-benzoquinone; (R)-Mandelamide; 1,4-Cyclohexanedione; Benzonitrile; Benzamide; Syringic acid; 3-Nitrophenol; 3-Hydroxyaminophenol; Aminohydroquinone; Phenylboronic acid; o-Nitrobenzoate; o-Hydroxylaminobenzoate; Cyclopropanecarboxylate; Cyclopropanecarboxyl-CoA; 3-Hydroxy-5-oxohexanoate; 3-Hydroxy-5-oxohexanoyl-CoA; Thiobenzamide; Thiobenzamide S-oxide; Thiobenzamide S,S-dioxide; 5-Carboxyvanillic acid; 4-Carboxy-2-hydroxy-6-methoxy-6-oxohexa-2,4-dienoate; 5,5'-Dehydrodivanillate; 2,2',3-Trihydroxy-3'-methoxy-5,5'-dicarboxybiphenyl; 4-[2-(5-Carboxy-2-hydroxy-3-methoxyphenyl)-2-oxoethylidene]-2-hydroxy-2-pentenedioate; 4-Aminocatechol

[Related pathways]
* Tryptophan metabolism
